EMBL GEMs Clostridium chauvoei JF4335: Energy Metabolism
Organism: Clostridium chauvoei JF4335
6 reactions and 4 genes.
The model file names no subsystems; reactions are grouped by the subsystem or pathway that their identifiers have in BiGG, VMH, KEGG or MetaCyc, so a group may be only a fragment of its pathway.

1. Quinon:iron(III) oxidoreductase
   2 Fe3+ [extracellular space] + Ubiquinol [cytosol] => 2 Fe2+ [extracellular space] + 2 H+ [extracellular space] + Ubiquinone [cytosol]

2. NADH dehydrogenase
   3 H+ [cytosol] + Nicotinamide adenine dinucleotide - reduced [cytosol] + Ubiquinone [cytosol] => Nicotinamide adenine dinucleotide [cytosol] + 2 H+ [extracellular space] + Ubiquinol [cytosol]
   Genes: BTM20_RS00205 [WP_021876669_1]

3. Ferredoxin NADPH linked hydrogenase
   2 H2 + Nicotinamide adenine dinucleotide phosphate + Ferredoxin (oxidized form 4:2) <=> 3 H+ + Nicotinamide adenine dinucleotide phosphate - reduced + Ferredoxin (reduced form 4:2)  (cytosol)

4. NAD:FAD oxidoreductase
   Flavin adenine dinucleotide reduced + 2 Nicotinamide adenine dinucleotide + Ferredoxin (reduced form 4:2) <=> Flavin adenine dinucleotide oxidized + 2 Nicotinamide adenine dinucleotide - reduced + Ferredoxin (oxidized form 4:2)  (cytosol)

5. Rubredoxin oxidoreductase
   Nicotinamide adenine dinucleotide - reduced + 2 Rubredoxin oxidized => H+ + Nicotinamide adenine dinucleotide + 2 Rubredoxin reduced  (cytosol)
   Genes: BTM20_RS09530 [WP_021876105_1] and BTM20_RS03830 [WP_079481151_1]

6. Rubredoxin oxygen reductase
   4 H+ + O2 + 4 Rubredoxin reduced => 2 H2O + 4 Rubredoxin oxidized  (cytosol)
   Genes: BTM20_RS01905 [WP_021874634_1] and BTM20_RS09530 [WP_021876105_1]

Genes: BTM20_RS00205, BTM20_RS09530, BTM20_RS03830, BTM20_RS01905